SRR9220598.asm1 (Gibbons-Lab/2021_microbiome_course_data): Sulfur metabolism
Organism: an organism or community that the file does not name
5 reactions and 5 genes.
The model file names no subsystems; reactions are grouped by the subsystem or pathway that their identifiers have in BiGG, VMH, KEGG or MetaCyc, so a group may be only a fragment of its pathway.

- Adenosine 5'-phosphosulfate + Reduced thioredoxin => AMP + 2 H+ + Sulfite + Oxidized thioredoxin in the cytosol. Adenosine 5'-phosphosulfate reductase; (EC 1.8.4.10), encoded by k141_106_176 or k141_48_68 or k141_59_41. KEGG R07176; MetaNetX MNXR95901.
- Adenosine 5'-phosphosulfate + Glutaredoxin (reduced) => AMP + Glutaredoxin (oxidized) + 2 H+ + Sulfite in the cytosol. Adenosine 5  phosphosulfate reductase, encoded by k141_82_147.
- Reduced FMN + O2 + Pentanesulfonate => FMN C17H19N4O9P + H2O + H+ + Pentanal + Sulfite in the cytosol. FMNH2 dependent monooxygenase  pentanesulfonate, encoded by k141_67_89. MetaNetX MNXR99493.
- Reduced FMN + O2 + Taurine => Aminoacetaldehyde + FMN C17H19N4O9P + H2O + H+ + Sulfite in the cytosol. FMNH2 dependent monooxygenase, encoded by k141_67_89. MetaNetX MNXR99498.
- Aminoacetaldehyde + H2O + NAD+ <=> Glycine + 2 H+ + NADH in the cytosol. Aminoacetaldehyde oxidation, no gene assigned. MetaNetX MNXR95752.